One subsystem of Lactobacillus salivarius strain KLW010 (Tjmoutinho/Lactobacillus), a genome-scale metabolic model of Ligilactobacillus salivarius: 3 reactions and 5 genes.
The model file names no subsystems; reactions are grouped by the subsystem or pathway that their identifiers have in BiGG, VMH, KEGG or MetaCyc, so a group may be only a fragment of its pathway.

1. Sedoheptulose 1,7-bisphosphate D-glyceraldehyde-3-phosphate-lyase, EC 4.1.2.-, 4.1.2.13
   Sedoheptulose 1,7-bisphosphate <-> Glycerone-phosphate + D-Erythrose4-phosphate  (cytosol)
   Genes: 1624__SBML_DOTdSBML_DOT__peg_._1362

2. D-Fructose 6-phosphate:D-glyceraldehyde-3-phosphate glycolaldehyde transferase, EC 2.2.1.1
   D-fructose-6-phosphate + Glyceraldehyde3-phosphate <-> D-Xylulose5-phosphate + D-Erythrose4-phosphate  (cytosol)
   Genes: 1624__SBML_DOTdSBML_DOT__peg_._154 or 1624__SBML_DOTdSBML_DOT__peg_._323

3. D-fructose-6-phosphate D-erythrose-4-phosphate-lyase (adding phosphate; acetyl-phosphate-forming), EC 4.1.2.22
   Phosphate + D-fructose-6-phosphate -> H2O + Acetylphosphate + D-Erythrose4-phosphate  (cytosol)
   Genes: 1624__SBML_DOTdSBML_DOT__peg_._1214 or 1624__SBML_DOTdSBML_DOT__peg_._162

Genes: 1624__SBML_DOTdSBML_DOT__peg_._1362, 1624__SBML_DOTdSBML_DOT__peg_._1214, 1624__SBML_DOTdSBML_DOT__peg_._162, 1624__SBML_DOTdSBML_DOT__peg_._154, 1624__SBML_DOTdSBML_DOT__peg_._323

Subsystem: Carbon fixation in photosynthetic organisms